SRR9274816.asm1 (Gibbons-Lab/2021_microbiome_course_data), a genome-scale metabolic model of an organism or community that the file does not name: subsystems with one or two reactions
The model file names no subsystems; reactions are grouped by the subsystem or pathway that their identifiers have in BiGG, VMH, KEGG or MetaCyc, so a group may be only a fragment of its pathway.

Pantothenate and CoA biosynthesis
- 2-Dehydropantoate ⇌ 3-Methyl-2-oxobutanoate + Formaldehyde in the cytosol. 2-dehydropantoate formaldehyde-lyase (3-methyl-2-oxobutanoate-forming) (EC 2.1.2.11, 4.1.2.12), no gene assigned.

Ubiquinone and other terpenoid-quinone biosynthesis
- 2-Oxoglutarate + H+ + Isochorismate ⇌ 2-Succinyl-6-hydroxy-2,4-cyclohexadiene-1-carboxylate + CO2 + Pyruvate in the cytosol. 2 succinyl 6 hydroxy 2 4 cyclohexadiene 1 carboxylate synthase (EC 2.2.1.9, 2.5.1.64, 4.1.1.71, 4.1.3.-, 4.2.99.20), no gene assigned.
- All-trans-Heptaprenyl diphosphate + Isopentenyl diphosphate → All-trans-Octaprenyl diphosphate + Diphosphate in the cytosol. R05611, no gene assigned.

Benzoate degradation
- CoA + 3-Oxoadipyl-CoA → Acetyl-CoA + Succinyl-CoA in the cytosol. 3-oxoadipyl-CoA thiolase (EC 2.3.1.16, 2.3.1.174), no gene assigned.
- 4-Carboxymuconolactone + H+ → 5-Oxo-4,5-dihydrofuran-2-acetate + CO2 in the cytosol. 4 carboxymuconolactone decarboxylase (EC 4.1.1.44), encoded by k141_33_81.

Aminosugars metabolism
- N-Acetyl-D-glucosamine 6-phosphate ⇌ N-Acetyl-D-glucosamine 1-phosphate in the cytosol. Phosphoacetylglucosamine mutase (EC 5.4.2.3), encoded by k141_9_66.

Riboflavin metabolism
- FMN C17H19N4O9P + H2O → Phosphate + Riboflavin C17H20N4O6 in the cytosol. Acid phosphatase (FMN) (EC 3.1.3.102, 3.1.3.2), encoded by k141_16_17 or k141_44_282.
- 2 5 Diamino 6 hydroxy 4 5 phosphoribosylamino pyrimidine + H2O + H+ → 5-Amino-6-(5'-phosphoribosylamino)uracil + Ammonium in the cytosol. Diaminohydroxyphosphoribosylaminopyrimidine deaminase, encoded by k141_44_255.

Selenoamino acid metabolism
- O-Acetyl-L-serine + Selenide → Acetate + Selenocysteine in the cytosol. O3-Acetyl-L-serine acetate-lyase (adding hydrogen sulfide), cytosol (EC 2.5.1.47), encoded by k141_44_182.
- NADPH + Selenocysteine → L-Alanine + NADP+ + Selenide in the cytosol. Selenocysteine lyase (nadph), encoded by k141_46_61.

Lysine biosynthesis
- L-Glutamate + N-Acetyl-L-2-amino-6-oxopimelate ⇌ 2-Oxoglutarate + N6-Acetyl-LL-2,6-diaminoheptanedioate in the cytosol. E N-acetyl-L,L-diaminopimelate aminotransferase (EC 2.6.1.-), encoded by k141_50_44.
- H2O + N6-Acetyl-LL-2,6-diaminoheptanedioate ⇌ LL-2,6-Diaminoheptanedioate + Acetate in the cytosol. N-acetyl-L,L-diaminopimelate deacetylase (EC 3.5.1.47), encoded by k141_16_16.

Nucleotides
- DAMP + DATP ⇌ 2 DADP in the cytosol. Adenylate kinase (d form), encoded by k141_15_86.
- ADPglucose + H2O → AMP + D-Glucose 1-phosphate + 2 H+ in the cytosol. ADPglucose diphosphatase (EC 3.6.1.13, 3.6.1.21, 3.6.1.9), encoded by k141_46_28.

Amino acid metabolism: Cysteine and Methionine metabolism
- O Acetyl L homoserine + Hydrogen sulfide → Acetate + L-Homocysteine + H+ in the cytosol. O-aceytlhomoserine thiol lyase, encoded by k141_44_70.

IMP Biosynthesis
- 5-amino-1-(5-phospho-D-ribosyl)imidazole + CO2 ⇌ 5-amino-1-(5-phospho-D-ribosyl)imidazole-4-carboxylate + H+ in the cytosol. Phosphoribosylaminoimidazole carboxylase (EC 4.1.1.21), encoded by k141_44_153 or k141_44_154 or (k141_44_153 and k141_44_154).

Stickland Reaction
- (S)-3-Methyl-2-oxopentanoate + L-Glutamate ⇌ 2-Oxoglutarate + L-Isoleucine in the cytosol. Branched-chain-amino-acid transaminase, encoded by k141_46_94 or k141_48_78.
- 2-Oxoglutarate + D-Alanine ⇌ D-Glutamate + Pyruvate in the cytosol. D-alanine transaminase (EC 2.6.1.21), encoded by k141_12_21.

Glycerolipid metabolism
- D-Glyceraldehyde + H+ + NADPH ⇌ Glycerol + NADP+ in the cytosol. Alcohol dehydrogenase  glycerol  NADP (EC 1.1.1.2, 1.1.1.21, 1.1.1.372, 1.1.1.72), encoded by k141_15_63 or k141_29_177 or k141_33_108 or k141_44_270 or k141_45_18.
- ATP + Dihydroxyacetone → ADP + Dihydroxyacetone phosphate + H+ in the cytosol. Dihydroxyacetone kinase (EC 2.7.1.29), encoded by k141_8_32.

Other Amino Acid Metabolism
- Acetamide + H2O → Acetate + Ammonium in the cytosol. Amidase (EC 3.5.1.4), encoded by k141_12_43.
- Choline + NAD+ → Betaine aldehyde + H+ + NADH in the cytosol. Choline dehydrogenase (EC 1.1.1.1), encoded by k141_15_63 or k141_44_270.

Phenylalanine, tyrosine and tryptophan biosynthesis
- Chorismate + Ammonium → Anthranilate + H2O + H+ + Pyruvate in the cytosol. Anthranilate synthase 2 (EC 4.1.3.27), encoded by k141_46_139 or k141_48_46 or (k141_46_139 and k141_48_46).

Cofactor and Prosthetic Group Biosynthesis, Pantothenate and CoA Biosynthesis
- ATP + H+ + Pantetheine 4'-phosphate → Dephospho-CoA + Diphosphate in the cytosol. ATP:pantetheine-4'-phosphate adenylyltransferase (EC 2.7.7.3), encoded by k141_49_55.

Alanine, aspartate and glutamate metabolism
- L-Aspartate + H+ → L-Alanine + CO2 in the cytosol. Aspartate 4-decarboxylase (EC 4.1.1.12), encoded by k141_20_12.

Cellulose Metabolism
- Cellobiose + Phosphate ⇌ D-Glucose 1-phosphate + D-Glucose in the cytosol. Cellobiose phosphorylase (EC 2.4.1.20), encoded by k141_44_230.

Carbon metabolism
- Carbon monoxide + 2 Oxidized ferredoxin + H2O ⇌ CO2 + 2 Reduced ferredoxin + 2 H+ in the cytosol. MNXR26399, no gene assigned.

Heavy Metal Tolerance
- Copper [cytosol] + H+ [periplasm] + Potassium [periplasm] → Copper [periplasm] + H+ [cytosol] + Potassium [cytosol]. Copper  Cu2  transport out via proton antiport  periplasm, encoded by k141_29_126.

One carbon pool by folate
- 7,8-Dihydrofolate + H+ + NADH → NAD+ + 5,6,7,8-Tetrahydrofolate in the cytosol. Dihydrofolate reductase (NAD+) (EC 1.5.1.3), encoded by k141_44_284.
- S Aminomethyldihydrolipoylprotein CH6NS2X + 5,6,7,8-Tetrahydrofolate → Dihydrolipolprotein H2S2X + 5,10-Methylenetetrahydrofolate + Ammonium in the cytosol. Glycine cleavage complex (EC 2.1.2.10), encoded by k141_9_18.

Alternate Carbon, Ascorbate and Aldarate Metabolism
- 2,5-diketo-D-gluconate + H+ + NADPH → 2-Dehydro-D-gluconate + NADP+ in the cytosol. 2 5 diketo D gluconate reductase, encoded by k141_29_177.

NAD Metabolism
- Deamino-NAD+ + H2O → AMP + 2 H+ + Nicotinate D-ribonucleotide in the cytosol. Deamino-NAD+ nucleotidohydrolase (EC 3.6.1.22, 3.6.1.9), encoded by k141_9_16.
- ATP + Deamino-NAD+ + L-Glutamine + H2O → AMP + L-Glutamate + H+ + NAD+ + Diphosphate in the cytosol. Nicotinate-mononucleotide adenylyltransferase (EC 6.3.5.1), encoded by k141_16_15.

Pyrimidine catabolism
- 5,6-dihydrouracil + NADP+ ⇌ H+ + NADPH + Uracil in the cytosol. Dihydrouracil dehydrogenase (NADP) (EC 1.3.1.2), encoded by k141_46_115 or (k141_46_115 and k141_48_65).

Methionine Salvage
- 2,3-diketo-5-methylthio-1-phosphopentane + H2O → 1,2-Dihydroxy-5-(methylthio)pent-1-en-3-one + Phosphate in the cytosol. Enolase-phosphatase E1 (EC 3.1.3.77), no gene assigned.

Fatty Acid Degradation
- ATP + CoA + Tetradecanoate (n-C14:0) → AMP + Diphosphate + Tetradecanoyl-CoA (n-C14:0CoA) in the cytosol. Fatty acid  CoA ligase  tetradecanoate, encoded by k141_45_7 or k141_46_124 or k141_46_129 or k141_46_72.
- (R)-3-Hydroxybutyryl-CoA + H2O → (R)-3-Hydroxybutanoate + CoA + H+ in the cytosol. R hydroxy acyl CoA thioesterase  C40, encoded by k141_44_259.

Transport, solvent extrusion
- Formaldehyde [cytosol] + H+ [periplasm] → Formaldehyde [periplasm] + H+ [cytosol]. Formaldehyde extrusion  pp, encoded by k141_29_141.

Methane metabolism
- Formate + NAD+ → CO2 + NADH in the cytosol. Formate dehydrogenase (EC 1.2.1.2), encoded by k141_15_52.

Cholesterol metabolism
- Farnesyl diphosphate + Isopentenyl diphosphate → Geranylgeranyl diphosphate + Diphosphate in the cytosol. Farnesyltranstransferase (EC 2.5.1.29), encoded by k141_29_201 or k141_29_26.

Energy Production and Conversion
- Glyceraldehyde 3-phosphate + NAD+ + Phosphate → 3-Phospho-D-glyceroyl phosphate + NADH + H+ in the cytosol. Glyceraldehyde-3-phosphate dehydrogenase, encoded by k141_29_90.
- ATP + D-Ribulose → ADP + D-Ribulose 5-phosphate + H+ in the cytosol. D-ribulokinase (reversible), no gene assigned.

Lysine degradation
- Glutaryl-CoA mitochondria ⇌ Crotonoyl-CoA + CO2 + H+ in the cytosol. GCDH, no gene assigned.
- 2 Oxoadipate + Lipoamide + H+ → S-Glutaryldihydrolipoamide + CO2 in the cytosol. OGDE1, no gene assigned.

Glucan Metabolism
- Beta-1,3/1,4-glucan (Barley, n=4, Glc beta1->3,4 Glc) + 3 H2O → 4 D-Glucose in the cytosol. Glucan hydrolysis by beta-1,4- and beta-1,3 glucosidase, encoded by k141_20_29 or k141_20_32.
- Beta-1,3/1,4-glucan (Barley, n=6, Glc beta1->3,4 Glc) + 5 H2O → 6 D-Glucose in the cytosol. Glucan hydrolysis by beta-1,4- and beta-1,3 glucosidase, encoded by k141_20_29 or k141_20_32.

Putative Transporters
- 4-Aminobutanoate [cytosol] + L-Glutamate [extracellular space] ⇌ 4-Aminobutanoate [extracellular space] + L-Glutamate [cytosol]. 4-aminobutyrate/glutamate antiport, encoded by k141_9_68.

Sulfite metabolism
- Mercaptopyruvate + Sulfite → Pyruvate + Thiosulfate in the cytosol. 3-Mercaptopyruvate:Cyanide Sulfurtransferase, no gene assigned.

Citrate cycle (TCA cycle)
- Isocitrate + NAD+ ⇌ 2-Oxoglutarate + CO2 + NADH in the cytosol. Isocitrate dehydrogenase (NAD) (EC 1.1.1.286, 1.1.1.41), encoded by k141_9_21.

Lipids
- Acetyl-CoA + 17 H+ + 6 Malonyl CoA + 12 NADPH → 6 CO2 + 7 CoA + 5 H2O + 12 NADP+ + Tetradecanoate (n-C14:0) in the cytosol. B-ketoacyl synthetase (n-C14:0) (EC 2.3.1.41), encoded by k141_50_57.

Fatty acid elongation
- Acetyl-CoA + 20 H+ + 7 Malonyl CoA + 14 NADPH → 7 CO2 + 8 CoA + 6 H2O + Hexadecanoate (n-C16:0) + 14 NADP+ in the cytosol. B-ketoacyl synthetase (palmitate, n-C16:0) (EC 2.3.1.41, 2.3.1.85), encoded by k141_50_57.

L-alpha-aminoadipic acid (L-AAA) biosynthesis
- 2-Oxoglutarate + L-Lysine ⇌ L 2 Aminoadipate 6 semialdehyde + L-Glutamate in the cytosol. R00457, no gene assigned.

Laminarine Metabolism
- H2O + Laminaribiose → 2 D-Glucose in the cytosol. Laminaribiase, encoded by k141_20_29 or k141_20_32.

Terpenoid backbone biosynthesis
- 2-C-methyl-D-erythritol 2,4-cyclodiphosphate + Reduced ferredoxin + H+ ⇌ Oxidized ferredoxin + 1-hydroxy-2-methyl-2-(E)-butenyl 4-diphosphate + H2O in the cytosol. MECDPDH4E, encoded by k141_29_204.
- 2-C-methyl-D-erythritol 2,4-cyclodiphosphate + NADPH → 1-hydroxy-2-methyl-2-(E)-butenyl 4-diphosphate + H2O + NADP+ in the cytosol. 2C-methyl-D-erythritol 2,4 cyclodiphosphate dehydratase, encoded by k141_29_204.

Cysteine and methionine metabolism
- L-Methionine ⇌ D-Methionine in the cytosol. METRR, no gene assigned.

Mannitol Metabolism
- D-Mannitol + NAD+ → D-Fructose + H+ + NADH in the cytosol. Mannitol dehydrogenase (fructose) (EC 1.1.1.11, 1.1.1.67), encoded by k141_15_59.
- D-Mannitol + NAD+ ⇌ H+ + D-Mannose + NADH in the cytosol. Mannitol dehydrogenase (EC 1.1.1.255), encoded by k141_15_59.

Cofactor biosynthesis: Folate biosynthesis
- 2 H+ + 5,10-Methylenetetrahydrofolate + NADPH → 5-Methyltetrahydrofolate + NADP+ in the cytosol. 5, 10 methylenetetrahydrofolate reductase NADPH (EC 1.5.1.20), encoded by k141_46_108.

Nicotinate and nicotinamide metabolism
- H+ + Nicotinate + 5-Phospho-alpha-D-ribose 1-diphosphate ⇌ Nicotinate D-ribonucleotide + Diphosphate in the cytosol. NAPRTase (rev) (EC 2.4.2.11), encoded by k141_49_57.
- L-Aspartate + NAD+ → 2 H+ + Iminoaspartate + NADH in the cytosol. L-aspartate oxidase (EC 1.4.1.21), no gene assigned.

beta-Alanine metabolism
- L-Carnosine + H2O → Beta-Alanine + L-Histidine in the cytosol. Nalpha-(beta-alanyl)-L-histidine hydrolase IR, encoded by k141_50_66.

Other
- H+ + Ammonia ⇌ Ammonium in the cytosol. Ammomnium proton dissociation, spontaneous (no gene).

NO3 transport
- Nitrate [extracellular space] ⇌ Nitrate [cytosol]. Nitrate transport, extracellular, no gene assigned.

Biomass and maintenance functions
- ATP + H2O → ADP + H+ + Phosphate in the cytosol. Nucleoside-triphosphatase (ATP) (EC 3.6.1.15, 3.6.1.3, 3.6.1.5, 3.6.1.8, 3.6.3.1, 3.6.3.10, 3.6.3.11, 3.6.3.12, 3.6.3.14, 3.6.3.15, 3.6.3.16, 3.6.3.17, 3.6.3.18, 3.6.3.19, 3.6.3.2, 3.6.3.20, 3.6.3.21, 3.6.3.22, 3.6.3.23, 3.6.3.24, 3.6.3.25, 3.6.3.26, 3.6.3.27, 3.6.3.28, 3.6.3.29, 3.6.3.3, 3.6.3.30, 3.6.3.31, 3.6.3.32, 3.6.3.33, 3.6.3.34, 3.6.3.35, 3.6.3.36, 3.6.3.37, 3.6.3.38, 3.6.3.39, 3.6.3.4, 3.6.3.40, 3.6.3.41, 3.6.3.42, 3.6.3.43, 3.6.3.44, 3.6.3.46, 3.6.3.47, 3.6.3.48, 3.6.3.49, 3.6.3.5, 3.6.3.50, 3.6.3.51, 3.6.3.52, 3.6.3.53, 3.6.3.54, 3.6.3.6, 3.6.3.7, 3.6.3.8, 3.6.3.9, 3.6.4.1, 3.6.4.10, 3.6.4.11, 3.6.4.12, 3.6.4.13, 3.6.4.2, 3.6.4.3, 3.6.4.4, 3.6.4.5, 3.6.4.6, 3.6.4.7, 3.6.4.8, 3.6.4.9), encoded by k141_28_29.
- ATP + H2O → ADP + H+ + Phosphate in the cytosol. ATP maintenance requirement (EC 3.6.1.15, 3.6.1.3, 3.6.1.5), no gene assigned.

ORN transport
- ATP [cytosol] + H2O [cytosol] + Ornithine [extracellular space] → ADP [cytosol] + H+ [cytosol] + Ornithine [cytosol] + Phosphate [cytosol]. Ornithine transport via ABC system (EC 3.6.3.21), encoded by k141_44_164.

Vitamin B6 metabolism
- 2-Oxoglutarate + Pyridoxamine 5'-phosphate → D-Glutamate + Pyridoxal 5'-phosphate in the cytosol. P52O, no gene assigned.

Aromatic Acid Breakdown
- Phenylacetic acid [extracellular space] ⇌ Phenylacetic acid [periplasm]. Phenylacetic acid transport via outer membrane porin, no gene assigned.

TCA cycle
- ATP + Bicarbonate + Pyruvate → ADP + H+ + Oxaloacetate + Phosphate in the cytosol. Pyruvate carboxylase (EC 6.4.1.1), encoded by k141_49_83.
- Dihydrolipoamide + NAD+ → H+ + Lipoamide + NADH in the cytosol. Pyruvate dehydrogenase (dihydrolipoamide dehydrogenase) reversible (EC 1.8.1.4), encoded by k141_50_64.

Phenylalanine metabolism
- H2O + O2 + Phenethylamine → Hydrogen peroxide + Ammonium + Phenylacetaldehyde in the cytosol. Phenethylamine oxidase (EC 1.4.3.21, 1.4.3.22, 1.4.3.4, 1.4.3.6), no gene assigned.

Pyruvate metabolism/TCA Reactions
- Bicarbonate + Phosphoenolpyruvate → Oxaloacetate + Phosphate in the cytosol. Phosphoenolpyruvate carboxylase, encoded by k141_48_33.

Calvin cycle/Pentose phosphate pathway
- D-Fructose 6-phosphate + Phosphate → Acetyl phosphate + D-Erythrose 4-phosphate + H2O in the cytosol. Phosphoketolase (fructose-6-phosphate utilizing), encoded by k141_46_34.

Propanoate metabolism
- ATP + Bicarbonate + Propanoyl-CoA → ADP + H+ + (S)-Methylmalonyl-CoA + Phosphate in the cytosol. Propionyl-CoA carboxylase (EC 6.4.1.3), encoded by k141_49_84 or (k141_49_83 and k141_49_84).

Inorganic polyphosphates metabolism
- 47 GDP + Polyphosphate 50 → 47 GTP + Inorganic triphosphate in the cytosol. Polyphosphate utilization  GDP dependent, encoded by k141_48_132.
- 47 ATP + Inorganic triphosphate ⇌ 47 ADP + Polyphosphate 50 in the cytosol. Polyphosphate kinase  PolyP synthesis, encoded by k141_48_132.

CoA Biosynthesis
- D-4'-Phosphopantothenate + ATP + L-Cysteine → N-((R)-4-Phosphopantothenoyl)-L-cysteine + AMP + H+ + Diphosphate in the cytosol. 4'-Phosphopantothenate:L-cysteine ligase (EC 6.3.2.5), encoded by k141_44_188.

Translation
- Alpha-D-Ribose 5-phosphate + Uracil → H2O + Pseudouridine 5 phosphate in the cytosol. Pseudouridylate synthase, encoded by k141_29_151 or k141_44_192.

Raffinose Metabolism
- H2O + Raffinose → D-Fructose + Melibiose in the cytosol. Raffinose hydrolyzing enzyme (EC 3.2.1.26), encoded by k141_29_185.

Alternate Carbon source
- H2O + Raffinose → D-Fructose + Melibiose in the periplasm. Raffinose hydrolase (EC 3.2.1.26), encoded by k141_29_185.

Oxidoreduction of electron transfer metabolites
- H+ + NADPH + Succinyl-CoA ⇌ CoA + NADP+ + Succinic semialdehyde in the cytosol. Succinyl-coA reductase (NADPH) (EC 1.2.1.76), encoded by k141_15_63.

MAL transport
- L-Malate [cytosol] + Succinate [extracellular space] ⇌ L-Malate [extracellular space] + Succinate [cytosol]. SUCMALt, no gene assigned.

Sulfur Cysteine and methionine metabolism
- 6 Reduced ferredoxin + 8 H+ + Sulfite → 6 Oxidized ferredoxin + 3 H2O + Hydrogen sulfide in the cytosol. Ferredoxin-sulfite reductase (EC 1.8.7.1), no gene assigned.

Thiamin Biosynthesis
- L-Cysteine + 1-deoxy-D-xylulose + L-Tyrosine → 4-Hydroxy-benzyl alcohol + 4-Methyl-5-(2-hydroxyethyl)-thiazole + CO2 + H2O + 2 H+ + Ammonium + Pyruvate in the cytosol. THZSN, encoded by k141_48_94.

Tryptophan metabolism
- 2-Oxoglutarate + L-Tryptophan ⇌ L-Glutamate + Indolepyruvate in the cytosol. Tryptophan transaminase (EC 2.6.1.27), encoded by k141_20_12 or k141_33_56 or k141_49_21 or k141_49_74.

Aminosugar metabolism
- H2O + UDP-N-acetyl-D-glucosamine ⇌ N-Acetyl-D-mannosamine + H+ + UDP in the cytosol. UDP-N-acetyl-D-glucosamine 2-epimerase (Hydrolysis) (EC 3.2.1.183, 5.1.3.14, 5.1.3.7), encoded by k141_44_233.
- UDP-N-acetyl-D-glucosamine ⇌ UDP-N-acetyl-D-galactosamine in the cytosol. UDP-N-acetylglucosamine 4-epimerase (EC 5.1.3.2, 5.1.3.7), encoded by k141_44_281.

Peptidoglycan Metabolism
- Undecaprenyl-diphospho-N-acetylmuramoyl-L-alanyl-gamma-D-glutamyl-L-lysyl-D-alanyl-D-alanine + UDP-N-acetyl-D-glucosamine → H+ + Undecaprenyl-diphospho-N-acetylmuramoyl-(N-acetylglucosamine)-L-alanyl-gamma-D-glutamyl-L-lysyl-D-alanyl-D-alanine + UDP in the cytosol. UDP-N-acetylglucosamine-N-acetylmuramyl-(pentapeptide)pyrophosphoryl-undecaprenol N-acetylglucosamine transferase (EC 2.4.1.227), encoded by k141_29_111.

Channel-type facilitator
- Zinc [extracellular space] → Zinc [cytosol]. Cation Diffusion Facilitator (Cdf) Tcdb:2.A.4.2.3, encoded by k141_33_93.

Coenzymes and prosthetic groups
- 5-amino-1-(5-phospho-D-ribosyl)imidazole + H2O → 4-Amino-5-hydroxymethyl-2-methylpyrimidine + Glycolaldehyde + 0.5 O2 + Phosphate in the cytosol. 4 amino 5 hydroxymethyl 2 methylpyrimidine synthetase, no gene assigned.

ROS Detoxification
- 2 Hydrogen peroxide → 2 H2O + O2 in the cytosol. Catalase (EC 1.11.1.21, 1.11.1.6), no gene assigned.